515621.3 (emmamglass/PATHGENN): Glycolysis / Gluconeogenesis
Organism: Clostridium botulinum Ba4 str. 657
32 reactions and 54 genes.
The model file names no subsystems; reactions are grouped by the subsystem or pathway that their identifiers have in BiGG, VMH, KEGG or MetaCyc, so a group may be only a fragment of its pathway.
The model names genes by KEGG entries, such as tex:Teth514_0627. These are probably homologs, not this organism's own genes.

reaction | equation | compartment | EC | gene rule | PMID
ALCOHOL-DEHYDROG-RXN | Ethanol + NAD <-> NADH + H+ + Acetaldehyde | cytosol | 1.1.1.1, 1.1.1.71 | tex:Teth514_0627 or dsa:Desal_0467 or cbi:CLJ_B0401 or mta:Moth_1911 | -
Aldehyde Dehydrogenase, Putative (Aldh) | H2O + NAD + Acetaldehyde <-> NADH + Acetate + 2 H+ | cytosol | 1.2.1.3, 1.2.1.5 | cbi:CLJ_B1148 | -
Acetyl-Coa Synthetase | ATP + CoA + Acetate -> PPi + AMP + Acetyl-CoA + H+ | cytosol | 6.2.1.1 | rch:RUM_09930 | -
pyruvate synthase | CoA + Pyruvate + 2 Oxidizedferredoxin <-> CO2 + Acetyl-CoA + H+ + 2 Reducedferredoxin | cytosol | 1.2.7.-, 1.2.7.1 | cbo:CBO3422 or cbi:CLJ_B2987 or cbi:CLJ_B3730 or cbi:CLJ_B1234 | -
DIHYDLIPACETRANS-RXN | Acetyl-CoA + Dihydrolipoamide <-> CoA + S-Acetyldihydrolipoamide | cytosol | 2.3.1.12 | dor:Desor_4331 or cbi:CLJ_B1742 | -
2-(alpha-Hydroxyethyl)thiamine diphosphate:lipoamide | Lipoamide + 2-Hydroxyethyl-ThPP <-> TPP + S-Acetyldihydrolipoamide | cytosol | 1.2.4.1 | leo:AMK43_02720 or lsz:JCM16776_1646 | -
pyruvate dehydrogenase E1 component alpha subunit | Pyruvate + TPP + H+ -> 2-Hydroxyethyl-ThPP + CO2 | cytosol | 1.2.4.1, 2.2.1.6, 4.1.1.1 | leo:AMK43_02720 or lsz:JCM16776_1646 | -
Phosphoglucomutase | Glucose-1-phosphate <-> D-glucose-6-phosphate | cytosol | 5.4.2.2, 5.4.2.5 | stur:STURON_00823 or cbi:CLJ_B3381 or cbi:CLJ_B3958 | -
Glucose-6-Phosphate Isomerase | D-glucose-6-phosphate <-> beta-D-Glucose 6-phosphate | cytosol | 5.1.3.15, 5.3.1.9 | cbi:CLJ_B3559 | -
Glucose-6-Phosphate Isomerase | beta-D-Glucose 6-phosphate <-> D-fructose-6-phosphate | cytosol | 5.3.1.9 | cbi:CLJ_B3559 | -
Salicin 6-phosphate glucohydrolase | Salicin-6P + H2O <-> Saligenin + beta-D-Glucose 6-phosphate | cytosol | 3.2.1.86 | cbi:CLJ_B1242 or cbb:CLD_1716 or cbi:CLJ_B3646 | -
Arbutin 6-phosphate glucohydrolase | Arbutin-6P + H2O <-> Quinol + beta-D-Glucose 6-phosphate | cytosol | 3.2.1.86 | cbi:CLJ_B1242 or cbb:CLD_1716 or cbi:CLJ_B3646 | -
Glucokinase | ATP + beta-D-Glucose <-> ADP + H+ + beta-D-Glucose 6-phosphate | cytosol | 2.7.1.1, 2.7.1.2 | rdp:RD2015_3675 or byi:BYI23_A007240 or jas:FJQ89_01375 or lga:LGAS_0197 or cbi:CLJ_B1711 | -
Protein-N(pai)-phosphohistidine:sugar N(pai)-phosphotransferase | ALPHA-D-GLUCOSE + Protein N-pros-phosphohistidine <-> 6-O-phosphonato-alpha-D-glucopyranose + Protein histidine | cytosol | 2.7.1.69 | cbi:CLJ_B0342 or cbi:CLJ_B3064 or cbi:CLJ_B0325 or cbi:CLJ_B0322 or cbi:CLJ_B0333 or cbi:CLJ_B1441 or cbi:CLJ_B2981 or cbi:CLJ_B0344 | -
Protein-N(pai)-phosphohistidine:sugar N(pai)-phosphotransferase | Salicin + Protein N-pros-phosphohistidine <-> Salicin-6P + Protein histidine | cytosol | 2.7.1.69 | cbi:CLJ_B3064 or cbi:CLJ_B0325 or cbi:CLJ_B0333 or cbi:CLJ_B0344 | -
Protein-N(pai)-phosphohistidine:sugar N(pai)-phosphotransferase | Ursin + Protein N-pros-phosphohistidine <-> Arbutin-6P + Protein histidine | cytosol | 2.7.1.69 | cbi:CLJ_B3064 or cbi:CLJ_B0325 or cbi:CLJ_B0333 or cbi:CLJ_B0344 | -
RXN-6182 | 6-O-phosphonato-alpha-D-glucopyranose <-> 6-O-phosphonato-beta-D-fructofuranose | cytosol | 5.3.1.9 | cbi:CLJ_B3559 | -
D-fructose 1,6-diphosphatase | 1,6-di-O-phosphonato-beta-D-fructofuranose + H2O <-> Phosphate + 6-O-phosphonato-beta-D-fructofuranose | cytosol | 3.1.3.11 | cbo:CBO2616 or cbi:CLJ_B0592 | -
6-phosphofructokinase | ATP + 6-O-phosphonato-beta-D-fructofuranose <-> ADP + H+ + 1,6-di-O-phosphonato-beta-D-fructofuranose | cytosol | 2.7.1.11 | cbl:CLK_2805 or cbi:CLJ_B2197 | -
1,6-Diphosphofructose aldolase | 1,6-di-O-phosphonato-beta-D-fructofuranose <-> Glycerone-phosphate + Glyceraldehyde3-phosphate | cytosol | 4.1.2.13 | cbi:CLJ_B0240 | -
Triosephosphate Isomerase | Glyceraldehyde3-phosphate <-> Glycerone-phosphate | cytosol | 5.3.1.1 | acac:EYQ97_01095 or cbi:CLJ_B0276 | -
3-phosphoglyceraldehyde dehydrogenase | NAD + Phosphate + Glyceraldehyde3-phosphate <-> NADH + H+ + 1,3-Bisphospho-D-glycerate | cytosol | 1.2.1.12, 1.2.1.59 | cbi:CLJ_B1144 or cbo:CBO0226 | -
3-PGK | 3-Phosphoglycerate + ATP <-> 1,3-Bisphospho-D-glycerate + ADP | cytosol | 2.7.2.3 | dsd:GD606_04755 or cbi:CLJ_B0275 | -
D-glyceraldehyde 3-phosphate:NADP+ oxidoreductase | H2O + NADP + Glyceraldehyde3-phosphate <-> NADPH + 2 H+ + 3-Phosphoglycerate | cytosol | 1.2.1.9 | cbi:CLJ_B1296 | -
2-Phospho-D-glycerate 2,3-phosphomutase | 3-Phosphoglycerate <-> 2-Phospho-D-glycerate | cytosol | 5.4.2.1, 5.4.2.11, 5.4.2.12 | cbi:CLJ_B0277 | -
14-3-2-protein | 2-Phospho-D-glycerate <-> H2O + Phosphoenolpyruvate | cytosol | 4.2.1.11 | cbi:CLJ_B0278 | -
ATP:pyruvate 2-O-phosphotransferase | ADP + Phosphoenolpyruvate + H+ <-> ATP + Pyruvate | cytosol | 2.7.1.40 | cbi:CLJ_B3675 | -
(S)-Lactate:NAD+ oxidoreductase | NAD + L-Lactate <-> NADH + Pyruvate + H+ | cytosol | 1.1.1.27 | cbi:CLJ_B1617 or acg:AWM71_04715 | -
Gtp:Oxaloacetate Carboxy-Lyase (Adding Gtp;Phosphoenolpyruvate-Forming) | Oxaloacetate + GTP <-> CO2 + GDP + Phosphoenolpyruvate | cytosol | 4.1.1.32 | tbz:BK011_03200 | -
ATP:alpha-D-glucose 6-phosphotransferase | ATP + ALPHA-D-GLUCOSE <-> ADP + H+ + 6-O-phosphonato-alpha-D-glucopyranose | cytosol | 2.7.1.1, 2.7.1.2 | rdp:RD2015_3675 or byi:BYI23_A007240 or jas:FJQ89_01375 or lga:LGAS_0197 or cbi:CLJ_B1711 | -
Enzyme N6-(Dihydrolipoyl)Lysine:Nad+ Oxidoreductase; Dihydrolipoyl Dehydrogenase | Dihydrolipoamide-E + NAD <-> Enzyme N6-(lipoyl)lysine + NADH + H+ | cytosol | 1.8.1.4 | cbi:CLJ_B1743 or cbi:CLJ_B0772 | -
Itp:Oxaloacetate Carboxy-Lyase (Adding Itp; Phosphoenolpyruvate-Forming) | Oxaloacetate + ITP -> CO2 + Phosphoenolpyruvate + IDP | cytosol | 4.1.1.32 | tbz:BK011_03200 | -

Genes: tex:Teth514_0627, dsa:Desal_0467, cbi:CLJ_B0401, mta:Moth_1911, leo:AMK43_02720, lsz:JCM16776_1646, stur:STURON_00823, cbi:CLJ_B3381, cbi:CLJ_B3958, cbo:CBO2616, cbi:CLJ_B0592, dsd:GD606_04755, cbi:CLJ_B0275, cbi:CLJ_B0278, cbi:CLJ_B1144, cbo:CBO0226, cbo:CBO3422, cbi:CLJ_B2987, cbi:CLJ_B3730, cbi:CLJ_B1234, cbi:CLJ_B0342, cbi:CLJ_B3064, cbi:CLJ_B0325, cbi:CLJ_B0322, cbi:CLJ_B0333, cbi:CLJ_B1441, cbi:CLJ_B2981, cbi:CLJ_B0344, cbi:CLJ_B3559, cbi:CLJ_B1743, cbi:CLJ_B0772, rch:RUM_09930, cbi:CLJ_B1296, acac:EYQ97_01095, cbi:CLJ_B0276, cbi:CLJ_B1242, cbb:CLD_1716, cbi:CLJ_B3646, cbi:CLJ_B1617, acg:AWM71_04715, rdp:RD2015_3675, byi:BYI23_A007240, jas:FJQ89_01375, lga:LGAS_0197, cbi:CLJ_B1711, cbl:CLK_2805, cbi:CLJ_B2197, dor:Desor_4331, cbi:CLJ_B1742, cbi:CLJ_B1148, cbi:CLJ_B3675, tbz:BK011_03200, cbi:CLJ_B0277, cbi:CLJ_B0240